Cardiolipin Biosynthesis CL(12:0/15:0/16:1(11Z)/23:1(9Z)) (PW006870)

Organism: Saccharomyces cerevisiae S288C
Source: YMDB

Reactions of these enzymes among the pathway's metabolites
1. PA(12:0/15:0) + Hydrogen Ion + Cytidine triphosphate => Pyrophosphate + CDP-DG(12:0/15:0); enzyme: Phosphatidate cytidylyltransferase (CDS1), Phosphatidate cytidylyltransferase, mitochondrial (TAM41)
2. CDP-DG(12:0/15:0) + Glycerol 3-phosphate => PGP(16:0/16:0) + Hydrogen Ion + Cytidine monophosphate; enzyme: CDP-diacylglycerol--glycerol-3-phosphate 3-phosphatidyltransferase (PGS1)
3. PGP(16:0/16:0) + water => phosphate + PG(16:0/16:0); enzyme: Phosphatidylglycerophosphatase GEP4, mitochondrial (GEP4)
4. PG(16:0/16:0) + CDP-DG(16:1(11Z)/23:1(9Z)) => Cytidine monophosphate + Hydrogen Ion + CL(12:0/15:0/16:1(11Z)/23:1(9Z)); enzyme: Cardiolipin synthase (CRD1)
5. CL(12:0/15:0/16:1(11Z)/23:1(9Z)) => 1-MLCL(0:0/16:0/16:0/16:0); enzyme: Cld1p (N1P9W4)
6. 2-MLCL(16:0/16:0/16:0/0:0) => CL(12:0/15:0/16:1(11Z)/23:1(9Z)); enzyme: Taz1p (N1NWI7)

Proteins
Probable 1-acyl-sn-glycerol-3-phosphate acyltransferase (SLC1, YDL052C, P33333); Glycerol-3-phosphate O-acyltransferase 1 (GPT1, YBL011W, P32784); Glycerol-3-phosphate O-acyltransferase 2 (GPT2, YKR067W, P36148); Lysophospholipid acyltransferase (ALE1, YOR175C, Q08548); CDP-diacylglycerol--glycerol-3-phosphate 3-phosphatidyltransferase (PGS1, YCL004W, P25578); Phosphatidate cytidylyltransferase (CDS1, YBR029C, P38221); Cardiolipin synthase (CRD1, YDL142C, Q07560); Lipase 5 (TGL5, YOR081C, Q12043); Lipase 4 (TGL4, YKR089C, P36165); Phosphatidylglycerophosphatase GEP4, mitochondrial (GEP4, YHR100C, P38812); Taz1p (N1NWI7); Cld1p (N1P9W4); Mitochondrial distribution and morphology protein 35 (MDM35, YKL053C-A, O60200); Mitochondrial distribution and morphology protein 10 (MDM10, YAL010C, P18409); Maintenance of mitochondrial morphology protein 1 (MMM1, YLL006W, P41800); Mitochondrial distribution and morphology protein 34 (MDM34, YGL219C, P53083); Phosphatidate cytidylyltransferase, mitochondrial (TAM41, YGR046W, P53230); Protein UPS1, mitochondrial (UPS1, YLR193C, Q05776); Lysophosphatidic acid:oleoyl-CoA acyltransferase 1 (LOA1, YPR139C, Q06508); Mitochondrial distribution and morphology protein 12 (MDM12, YOL009C, Q92328)

Metabolites
Coenzyme A; Glycerol 3-phosphate; Pyrophosphate; LPA(16:0/0:0); Cytidine triphosphate; Palmityl-CoA; Dihydroxyacetone phosphate; Cytidine monophosphate; NADPH; NADP; hexadec-2-enoyl-CoA; palmitoyl-CoA; hydron; water; phosphate; PA(16:0/16:1(9Z)); CL(12:0/15:0/16:1(11Z)/23:1(9Z)); 1-MLCL(0:0/16:0/16:0/16:0); 2-MLCL(16:0/16:0/16:0/0:0); CDP-DG(12:0/15:0); CDP-DG(16:1(11Z)/23:1(9Z)); PA(12:0/15:0); PGP(16:0/16:0); PG(16:0/16:0); Glycerone phosphate